AGORA2 Blautia gnavus ERR1203926, a genome-scale metabolic model of Blautia gnavus ERR1203926: subsystems with one or two reactions

- (2-Aminoethyl)phosphonate + Pyruvate → L-alanine + Phosphonoacetaldehyde in the cytosol. 2 aminoethylphosphonate pyruvate transaminase (EC 2.6.1.37), encoded by ERR1203926.contigs.RAST.CDS.864.
Subsystem: Phosphonate and phosphinate metabolism

- L-ascorbate-6-phosphate + H2O → 3-keto-L-gulonate-6-phosphate + H+ in the cytosol. L-ascorbate 6-phosphate lactonase (EC 3.1.1.-), encoded by ERR1203926.contigs.RAST.CDS.1870.
Subsystem: Ascorbate and aldarate metabolism

- Holocarboxylase (biotin covalent bound to Lys residue of apoC) + ATP + Bicarbonate → ADP + Carboxybiotin-carboxyl-carrier protein + H+ + phosphate in the cytosol. biotin-carboxyl-carrier-protein:carbon-dioxide ligase (ADP-forming), encoded by ERR1203926.contigs.RAST.CDS.2709 and ERR1203926.contigs.RAST.CDS.397 and unknown gene and ERR1203926.contigs.RAST.CDS.399.
- S-Adenosyl-L-methionine + Dethiobiotin + Sulfur → Biotin + 5-Deoxyadenosine + H+ + L-methionine in the cytosol. Biotin synthase (EC 2.8.1.6), encoded by ERR1203926.contigs.RAST.CDS.1677.
Subsystem: Biotin metabolism

- 2-Carboxy-2,5-dihydro-5-oxofuran-2-acetate + H+ → 5-Oxo-4,5-dihydrofuran-2-acetate + CO2 in the cytosol. 4-carboxymuconolactone decarboxylase (EC 4.1.1.44), encoded by ERR1203926.contigs.RAST.CDS.1035.
Subsystem: Benzoate degradation

- dTTP + D-Glucose 1-phosphate + H+ → dTDP-glucose(2-) + Diphosphate in the cytosol. Glucose-1-Phosphate Thymidylyltransferase (EC 2.7.7.24), encoded by ERR1203926.contigs.RAST.CDS.2153.
- dTDP-glucose(2-) → dTDP-4-dehydro-6-deoxy-alpha-D-glucose(2-) + H2O in the cytosol. DTDPglucose 4, 6-Dehydratase (EC 4.2.1.46), encoded by ERR1203926.contigs.RAST.CDS.2152.
Subsystem: Nucleotide sugar metabolism

- L-Glutamyl-tRNA(Glu) + H+ + NADPH → L-Glutamate 1-semialdehyde + NADP+ + tRNA (Glu) in the cytosol. glutamyl-tRNA reductase (EC 1.2.1.70), no gene assigned.
- ATP + L-glutamate + tRNA (Glu) → AMP + L-Glutamyl-tRNA(Glu) + Diphosphate in the cytosol. Glutamyl-tRNA synthetase (EC 6.1.1.17), encoded by ERR1203926.contigs.RAST.CDS.2621.
Subsystem: tRNA Charging

- CO2 + H2O ⇌ H+ + Bicarbonate in the cytosol. Carboxylic Acid Dissociation (EC 4.2.1.1), no gene assigned.
Subsystem: Miscellaneous

- Isopentenyl diphosphate ⇌ Dimethylallyl diphosphate in the cytosol. Isopentenyl-Diphosphate D-Isomerase (EC 5.3.3.2), encoded by ERR1203926.contigs.RAST.CDS.422.
Subsystem: Squalene and cholesterol synthesis

- H2O + Phosphonoacetaldehyde → Acetaldehyde + phosphate in the cytosol. phosphonoacetaldehyde hydrolase (EC 3.11.1.1), encoded by ERR1203926.contigs.RAST.CDS.865.
Subsystem: Aminophosphonate metabolism

- H2O + Diphosphate → H+ + 2 phosphate in the cytosol. Inorganic Diphosphatase (EC 3.6.1.1), encoded by ERR1203926.contigs.RAST.CDS.1398.
Subsystem: Oxidative phosphorylation

- NADP+ + Protein dithiol ⇌ H+ + NADPH + Protein disulfide in the cytosol. NADPH protein-disulfide oxidoreductase, encoded by ERR1203926.contigs.RAST.CDS.1735.
Subsystem: Others

- ATP + H2O + Selenide → AMP + phosphate + Selenophosphate in the cytosol. Selenophosphate Synthase (EC 2.7.9.3), encoded by ERR1203926.contigs.RAST.CDS.2085.
Subsystem: Selenoamino acid metabolism

- 2 H+ + 2 superoxide → Hydrogen peroxide + O2 in the cytosol. Superoxide Dismutase (EC 1.15.1.1), encoded by ERR1203926.contigs.RAST.CDS.472.
- Hydrogen peroxide + Reduced thioredoxin → 2 H2O + Oxidized thioredoxin in the cytosol. hydrogen peroxide reductase (thioredoxin) (EC 1.11.1.7), encoded by ERR1203926.contigs.RAST.CDS.1858 or ERR1203926.contigs.RAST.CDS.111.
Subsystem: ROS detoxification

- dTDP-4-dehydro-6-deoxy-L-mannose(2-) + H+ + NADPH ⇌ dTDP-L-rhamnose + NADP+ in the cytosol. dTDP-4-dehydrorhamnose reductase, reversible (EC 1.1.1.133), encoded by ERR1203926.contigs.RAST.CDS.2161.
Subsystem: Lipopolysaccharide biosynthesis

- H+ + NADPH + Oxidized thioredoxin ⇌ NADP+ + Reduced thioredoxin in the cytosol. Thioredoxin reductase (EC 1.8.1.9), encoded by ERR1203926.contigs.RAST.CDS.820 or ERR1203926.contigs.RAST.CDS.1684.
Subsystem: Sulfur metabolism